bin78.mdl (vicru93/Community-scale-metabolic-modelling-in-AD): Peptidoglycan biosynthesis
Organism: an organism or community that the file does not name
8 reactions and 10 genes.
The model file names no subsystems; reactions are grouped by the subsystem or pathway that their identifiers have in BiGG, VMH, KEGG or MetaCyc, so a group may be only a fragment of its pathway.

1. UDP-N-acetylmuramoyl-L-alanyl-D-glutamyl-L-lysine:alanyl-D-alanine, EC 6.3.2.10
   ATP + Ala-Ala + UDP-N-acetylmuramoyl-L-alanyl-gamma-D-glutamyl-L-lysine => ADP + Phosphate + H+ + UDPMurAc(oyl-L-Ala-D-gamma-Glu-L-Lys-D-Ala-D-Ala)  (cytosol)
   Genes: bin78.fa_assembly.RAST.CDS.27_mRNA and bin78.fa_assembly.RAST.CDS.27

2. UDPMurAc(oyl-L-Ala-D-gamma-Glu-L-Lys-D-Ala-D-Ala):undecaprenyl-phosphate phospho-N-acetylmuramoyl-pentapeptide-transferase, EC 2.7.8.13
   Undecaprenylphosphate + UDPMurAc(oyl-L-Ala-D-gamma-Glu-L-Lys-D-Ala-D-Ala) <=> UMP + MurAc(oyl-L-Ala-D-gamma-Glu-L-Lys-D-Ala-D-Ala)-diphospho- undecaprenol  (cytosol)
   Genes: bin78.fa_assembly.RAST.CDS.28 and bin78.fa_assembly.RAST.CDS.28_mRNA

3. UDP-N-acetylmuramoyl-L-alanyl-gamma-D-glutamyl-meso-2,6-diaminopimeloyl-D-alanyl-D-alanine:undecaprenyl-phosphate phospho-N-acetylmuramoyl-pentapeptide-transferase, EC 2.7.8.13
   Undecaprenylphosphate + UDP-N-acetylmuramoyl-L-alanyl-D-glutamyl-6-carboxy-L-lysyl-D-alanyl- D-alanine <=> UMP + Undecaprenyl-diphospho-N-acetylmuramoyl-L-alanyl-D-glutamyl-meso-2-6-diaminopimeloyl-D-alanyl-D-alanine  (cytosol)
   Genes: bin78.fa_assembly.RAST.CDS.28 and bin78.fa_assembly.RAST.CDS.28_mRNA

4. UDP-N-acetyl-D-glucosamine:undecaprenyl-diphospho-N-acetylmuramoyl-L-alanyl-gamma-D-glutamyl-meso-2,6-diaminopimeloyl-D-alanyl-D-alanine 4-beta-N-acetylglucosaminlytransferase, EC 2.4.1.227
   UDP-N-acetylglucosamine + Undecaprenyl-diphospho-N-acetylmuramoyl-L-alanyl-D-glutamyl-meso-2-6-diaminopimeloyl-D-alanyl-D-alanine <=> UDP + Undecaprenyl-diphospho-N-acetylmuramoyl--N-acetylglucosamine-L-ala-D-glu-meso-2-6-diaminopimeloyl-D-ala-D-ala  (cytosol)
   Genes: bin78.fa_assembly.RAST.CDS.31 and bin78.fa_assembly.RAST.CDS.31_mRNA

5. Undecaprenyl-diphospho-N-acetylmuramoyl-(N-acetylglucosamine)-, EC 6.3.1.2
   ATP + NH3 + Undecaprenyl-diphospho-N-acetylmuramoyl--N-acetylglucosamine-L-ala-D-glu-meso-2-6-diaminopimeloyl-D-ala-D-ala => ADP + Phosphate + H+ + Undecaprenyl-diphospho-N-acetylmuramoyl-(N-acetylglucosamine)-L-alanyl-D-glutaminyl-meso-2,6-diaminopimeloyl-D-alanyl-D-alanine  (cytosol)
   Genes: bin78.fa_assembly.RAST.CDS.1889 and bin78.fa_assembly.RAST.CDS.1889_mRNA

6. UDP-N-acetyl-D-glucosamine:N-acetyl-alpha-D-muramyl(oyl-L-Ala-gamma-D-Glu-L-Lys-D-Ala-D-Ala)-diphosphoundecaprenol 4-beta-N-acetylglucosaminlytransferase, EC 2.4.1.227
   UDP-N-acetylglucosamine + MurAc(oyl-L-Ala-D-gamma-Glu-L-Lys-D-Ala-D-Ala)-diphospho- undecaprenol <=> UDP + Undecaprenyl-diphospho-N-acetylmuramoyl-(N-acetylglucosamine)-L-alanyl-gamma-D-glutamyl-L-lysyl-D-alanyl-D-alanine  (cytosol)
   Genes: bin78.fa_assembly.RAST.CDS.31 and bin78.fa_assembly.RAST.CDS.31_mRNA

7. Undecaprenyl-diphospho-N-acetylmuramoyl-(N-acetylglucosamine)-L-alanyl-gamma-D-glutamyl-L-lysyl-D-alanyl-D-alanine:ammonia ligase (ADP-forming), EC 6.3.5.-
   ATP + NH3 + Undecaprenyl-diphospho-N-acetylmuramoyl-(N-acetylglucosamine)-L-alanyl-gamma-D-glutamyl-L-lysyl-D-alanyl-D-alanine => ADP + Phosphate + H+ + Undecaprenyl-diphospho-N-acetylmuramoyl-(N-acetylglucosamine)-L-alanyl-D-isoglutaminyl-L-lysyl-D-alanyl-D-alanine  (cytosol)
   Genes: bin78.fa_assembly.RAST.CDS.1889 and bin78.fa_assembly.RAST.CDS.1889_mRNA

8. Undecaprenyl-diphosphate phosphohydrolase, EC 3.6.1.27
   H2O + Bactoprenyl diphosphate => Phosphate + 2 H+ + Undecaprenylphosphate  (cytosol)
   Genes: bin78.fa_assembly.RAST.CDS.1004_mRNA and bin78.fa_assembly.RAST.CDS.1004